# Phenylalanine, tyrosine and tryptophan biosynthesis - Aeromonas sp. CU5
KEGG pathway aem00400
Organism: Aeromonas sp. CU5 (Prokaryotes > Bacteria > other Gammaproteobacteria > Aeromonas)
Genes are placed on KEGG's reference pathway by orthology. The organism may not use every step.
Class: Metabolism > Amino acid metabolism

[Shikimate pathway, phosphoenolpyruvate + erythrose-4P => chorismate (module M00022, complete in this genome)]
1) Phosphoenolpyruvate + D-Erythrose 4-phosphate => 2-Dehydro-3-deoxy-D-arabino-heptonate 7-phosphate. Phosphoenolpyruvate + D-Erythrose 4-phosphate + H2O <=> 2-Dehydro-3-deoxy-D-arabino-heptonate 7-phosphate + Orthophosphate (R01826, EC 2.5.1.54). Catalysed by 3-deoxy-7-phosphoheptulonate synthase: CK911_04265, CK911_05720, CK911_09690.
2) 2-Dehydro-3-deoxy-D-arabino-heptonate 7-phosphate => 3-Dehydroquinate. 2-Dehydro-3-deoxy-D-arabino-heptonate 7-phosphate <=> 3-Dehydroquinate + Orthophosphate (R03083, EC 4.2.3.4). Catalysed by 3-dehydroquinate synthase: CK911_12040.
3) 3-Dehydroquinate <=> 3-Dehydroshikimate. 3-Dehydroquinate <=> 3-Dehydroshikimate + H2O (R03084, EC 4.2.1.10). Catalysed by 3-dehydroquinate dehydratase II: aroQ (CK911_00645).
4) 3-Dehydroshikimate <=> Shikimate. Shikimate + NADP+ <=> 3-Dehydroshikimate + NADPH + H+ (R02413, EC 1.1.1.25). Catalysed by shikimate dehydrogenase: CK911_16115.
5) Shikimate => Shikimate 3-phosphate. ATP + Shikimate <=> ADP + Shikimate 3-phosphate (R02412, EC 2.7.1.71). Catalysed by shikimate kinase: CK911_12045.
6) Shikimate 3-phosphate <=> 5-O-(1-Carboxyvinyl)-3-phosphoshikimate. Phosphoenolpyruvate + Shikimate 3-phosphate <=> Orthophosphate + 5-O-(1-Carboxyvinyl)-3-phosphoshikimate (R03460, EC 2.5.1.19). Catalysed by 3-phosphoshikimate 1-carboxyvinyltransferase: aroA (CK911_05715).
7) 5-O-(1-Carboxyvinyl)-3-phosphoshikimate => Chorismate. 5-O-(1-Carboxyvinyl)-3-phosphoshikimate <=> Chorismate + Orthophosphate (R01714, EC 4.2.3.5). Catalysed by chorismate synthase: CK911_06045.

[Tryptophan biosynthesis, chorismate => tryptophan (module M00023, complete in this genome)]
1) Chorismate => Anthranilate. Chorismate + Ammonia <=> Anthranilate + Pyruvate + H2O (R00985, EC 4.1.3.27). Catalysed by anthranilate synthase component I: CK911_02300; anthranilate synthase component II: CK911_02295. Alternatively: Chorismate + L-Glutamine <=> Anthranilate + Pyruvate + L-Glutamate (R00986, EC 4.1.3.27). Catalysed by anthranilate synthase component I: CK911_02300; anthranilate synthase component II: CK911_02295.
2) Anthranilate <=> N-(5-Phospho-D-ribosyl)anthranilate. N-(5-Phospho-D-ribosyl)anthranilate + Diphosphate <=> Anthranilate + 5-Phospho-alpha-D-ribose 1-diphosphate (R01073, EC 2.4.2.18). Catalysed by anthranilate phosphoribosyltransferase: trpD (CK911_02290).
3) N-(5-Phospho-D-ribosyl)anthranilate <=> 1-(2-Carboxyphenylamino)-1-deoxy-D-ribulose 5-phosphate (R03509, EC 5.3.1.24). Catalysed by indole-3-glycerol phosphate synthase / phosphoribosylanthranilate isomerase: CK911_02285.
4) 1-(2-Carboxyphenylamino)-1-deoxy-D-ribulose 5-phosphate <=> Indoleglycerol phosphate. 1-(2-Carboxyphenylamino)-1-deoxy-D-ribulose 5-phosphate <=> Indoleglycerol phosphate + CO2 + H2O (R03508, EC 4.1.1.48). Catalysed by indole-3-glycerol phosphate synthase / phosphoribosylanthranilate isomerase: CK911_02285.
5) Indoleglycerol phosphate <=> L-Tryptophan. L-Serine + Indoleglycerol phosphate <=> L-Tryptophan + D-Glyceraldehyde 3-phosphate + H2O (R02722, EC 4.2.1.20). Catalysed by tryptophan synthase alpha chain: CK911_02275; tryptophan synthase beta chain: trpB (CK911_02280).

[Phenylalanine biosynthesis, chorismate => phenylpyruvate => phenylalanine (module M00024, complete in this genome)]
1) Chorismate <=> Prephenate (R01715, EC 5.4.99.5). Catalysed by chorismate mutase / prephenate dehydratase: pheA (CK911_01405); chorismate mutase / prephenate dehydrogenase: tyrA (CK911_04260).
2) Prephenate => Phenylpyruvate. Prephenate <=> Phenylpyruvate + H2O + CO2 (R01373, EC 4.2.1.51). Catalysed by chorismate mutase / prephenate dehydratase: pheA.
3) Phenylpyruvate <=> L-Phenylalanine. L-Phenylalanine + 2-Oxoglutarate <=> Phenylpyruvate + L-Glutamate (R00694, EC 2.6.1.1, 2.6.1.57). Catalysed by aspartate aminotransferase: CK911_09380; aromatic-amino-acid transaminase: CK911_19595.

[Tyrosine biosynthesis, chorismate => HPP => tyrosine (module M00025, complete in this genome)]
1) Chorismate <=> Prephenate. Reaction R01715 (pheA, tyrA), as in step 1 of module M00024.
2) Prephenate <=> 3-(4-Hydroxyphenyl)pyruvate. Prephenate + NAD+ <=> 3-(4-Hydroxyphenyl)pyruvate + CO2 + NADH + H+ (R01728, EC 1.3.1.12). Catalysed by chorismate mutase / prephenate dehydrogenase: tyrA.
3) 3-(4-Hydroxyphenyl)pyruvate <=> L-Tyrosine. L-Tyrosine + 2-Oxoglutarate <=> 3-(4-Hydroxyphenyl)pyruvate + L-Glutamate (R00734, EC 2.6.1.1, 2.6.1.57). Catalysed by aspartate aminotransferase: CK911_09380; aromatic-amino-acid transaminase: CK911_19595.

[Further reactions]
Prephenate => L-Arogenate. Oxaloacetate + L-Arogenate <=> L-Aspartate + Prephenate (R01731, EC 2.6.1.57). Catalysed by aromatic-amino-acid transaminase: CK911_19595.
L-Arogenate => L-Phenylalanine. L-Arogenate <=> L-Phenylalanine + H2O + CO2 (R00691, EC 4.2.1.51). Catalysed by chorismate mutase / prephenate dehydratase: pheA.
Indoleglycerol phosphate <=> Indole. Indoleglycerol phosphate <=> Indole + D-Glyceraldehyde 3-phosphate (R02340, EC 4.2.1.20). Catalysed by tryptophan synthase alpha chain: CK911_02275; tryptophan synthase beta chain: trpB.
Indole => L-Tryptophan. L-Serine + Indole <=> L-Tryptophan + H2O (R00674, EC 4.2.1.20). Catalysed by tryptophan synthase alpha chain: CK911_02275; tryptophan synthase beta chain: trpB.
L-Phenylalanine => L-Tyrosine. Tetrahydrobiopterin + L-Phenylalanine + Oxygen <=> Dihydrobiopterin + L-Tyrosine + H2O (R01795, EC 1.14.16.1). Catalysed by phenylalanine-4-hydroxylase: CK911_05165.

[Modules complete in this genome]
Shikimate pathway, phosphoenolpyruvate + erythrose-4P => chorismate (M00022)
Tryptophan biosynthesis, chorismate => tryptophan (M00023)
Phenylalanine biosynthesis, chorismate => phenylpyruvate => phenylalanine (M00024)
Tyrosine biosynthesis, chorismate => HPP => tyrosine (M00025)
